One subsystem of Path2Models BMID000000142414, a genome-scale metabolic model of secondary endosymbiont of Ctenarytaina eucalypti: 22 reactions and 10 genes.
The model assigns no subsystems; reactions are grouped by the KEGG pathway of their KEGG reaction, so a group may be only a fragment of its pathway. Arrows are two-way because the pipeline did not curate directions.

1. dihydrofolate:NAD+ oxidoreductase, EC 1.5.1.3
   H(+) + NADH(2-) + folate <=> dihydrofolate(2-) + NAD(+)  (intracellular)
   Genes: A359_05540
   KEGG R02235

2. 5,6,7,8-tetrahydrofolate:NAD+ oxidoreductase, EC 1.5.1.3
   H(+) + NADH(2-) + dihydrofolate(2-) <=> (6S)-5,6,7,8-tetrahydrofolate + NAD(+)  (intracellular)
   Genes: A359_05540
   KEGG R00936

3. 5,6,7,8-tetrahydrofolate:NAD+ oxidoreductase, EC 1.5.1.3
   2 H(+) + 2 NADH(2-) + folate <=> (6S)-5,6,7,8-tetrahydrofolate + 2 NAD(+)  (intracellular)
   Genes: A359_05540
   KEGG R00937

4. 5,6,7,8-tetrahydrofolate:NADP+ oxidoreductase, EC 1.5.1.3
   H(+) + dihydrofolate(2-) + NADPH <=> NADP(+) + (6S)-5,6,7,8-tetrahydrofolate  (intracellular)
   Genes: A359_05540
   KEGG R00939

5. dihydrofolate:NADP+ oxidoreductase, EC 1.5.1.3
   H(+) + NADPH + folate <=> dihydrofolate(2-) + NADP(+)  (intracellular)
   Genes: A359_05540
   KEGG R02236

6. 7,8-dihydropteroate:L-glutamate ligase (ADP-forming), EC 6.3.2.12, 6.3.2.17
   H(+) + dihydrofolate(2-) + ADP + phosphate <=> ATP + L-glutamate + 7,8-dihydropteroate  (intracellular)
   Genes: A359_06140
   KEGG R02237

7. 2-amino-4-hydroxy-6-hydroxymethyl-7,8-dihydropteridine-diphosphate:4-aminobenzoate 2-amino-4-hydroxydihydropteridine-6-methenyltransferase, EC 2.5.1.15
   2-Amino-4-hydroxy-6-hydroxymethyl-7,8-dihydropteridine diphosphate + 4-aminobenzoate <=> diphosphate(3-) + 7,8-dihydropteroate  (intracellular)
   Genes: A359_04910
   KEGG R03067

8. 2-amino-4-hydroxy-6-hydroxymethyl-7,8-dihydropteridine:4-aminobenzoate 2-amino-4-hydroxydihydropteridine-6-methenyltransferase, EC 2.5.1.15
   H2O + 7,8-dihydropteroate <=> 4-aminobenzoate + 2-amino-6-(hydroxymethyl)-7,8-dihydropteridin-4-ol  (intracellular)
   Genes: A359_04910
   KEGG R03066

9. ATP:2-amino-4-hydroxy-6-hydroxymethyl-7,8-dihydropteridine 6'-pyrophosphotransferase, EC 2.7.6.3
   H(+) + 2-Amino-4-hydroxy-6-hydroxymethyl-7,8-dihydropteridine diphosphate + AMP <=> ATP + 2-amino-6-(hydroxymethyl)-7,8-dihydropteridin-4-ol  (intracellular)
   Genes: A359_02900
   KEGG R03503

10. 2-amino-4-hydroxy-6-(D-erythro-1,2,3-trihydroxypropyl)-7,8-dihydropteridine glycolaldehyde-lyase, EC 4.1.2.25
   7,8-dihydroneopterin <=> glycolaldehyde + 2-amino-6-(hydroxymethyl)-7,8-dihydropteridin-4-ol  (intracellular)
   Genes: A359_06740
   KEGG R03504

11. Tetrahydrofolyl-[Glu](n):L-glutamate gamma-ligase (ADP-forming), EC 6.3.2.17
   Tetrahydrofolyl-[Glu](n) + ATP + L-glutamate <=> Tetrahydrofolyl-[Glu](n) + ADP + phosphate  (intracellular)
   Genes: A359_06140
   KEGG R04241

12. Tetrahydrofolate:L-glutamate gamma-ligase (ADP-forming), EC 6.3.2.17
   ATP + (6S)-5,6,7,8-tetrahydrofolate + L-glutamate <=> a tetrahydrofolate-glutamate + ADP + phosphate  (intracellular)
   Genes: A359_06140
   KEGG R00942

13. 5,6,7,8-tetrahydrofolate:NADP+ oxidoreductase, EC 1.5.1.3
   2 H(+) + 2 NADPH + folate <=> 2 NADP(+) + (6S)-5,6,7,8-tetrahydrofolate  (intracellular)
   Genes: A359_05540
   KEGG R00940

14. 7-aminomethyl-7-carbaguanine:NADP+ oxidoreductase, EC 1.7.1.13
   3 H(+) + 7-cyano-7-deazaguanine + 2 NADPH <=> 7-ammoniomethyl-7-deazaguanine + 2 NADP(+)  (intracellular)
   Genes: A359_08150
   KEGG R07605

15. GTP 8,9-hydrolase, EC 3.5.4.16
   H(+) + H2O + GTP <=> Formamidopyrimidine nucleoside triphosphate  (intracellular)
   Genes: A359_02150
   KEGG R00428

16. formamidopyrimidine nucleoside triphosphate amidohydrolase, EC 3.5.4.16
   H2O + Formamidopyrimidine nucleoside triphosphate <=> 2 H(+) + formate + triaminopyrimidine triphosphate  (intracellular)
   Genes: A359_02150
   KEGG R05046

17. 2,5-Diaminopyrimidine nucleoside triphosphate mutase, EC 3.5.4.16
   H(+) + triaminopyrimidine triphosphate <=> 2,5-Diamino-6-(5'-triphosphoryl-3',4'-trihydroxy-2'-oxopentyl)- amino-4-oxopyrimidine  (intracellular)
   Genes: A359_02150
   KEGG R05048

18. 2-Amino-4-hydroxy-6-(erythro-1,2,3-trihydroxypropyl) dihydropteridine triphosphate hydrolase, EC 3.5.4.16
   H(+) + H2O + 7,8-dihydroneopterin 3'-triphosphate(4-) <=> 2,5-Diamino-6-(5'-triphosphoryl-3',4'-trihydroxy-2'-oxopentyl)- amino-4-oxopyrimidine  (intracellular)
   Genes: A359_02150
   KEGG R04639

19. 7-carboxy-7-carbaguanine:ammonia ligase (ADP-forming), EC 6.3.4.20
   H(+) + H2O + 7-cyano-7-deazaguanine + ADP + phosphate <=> NH4(+) + ATP + 7-carboxy-7-deazaguanine  (intracellular)
   Genes: A359_06960
   KEGG R09978

20. 6-carboxy-5,6,7,8-tetrahydropterin ammonia-lyase, EC 4.3.99.3
   H(+) + 6-carboxy-5,6,7,8-tetrahydropterin <=> NH4(+) + 7-carboxy-7-deazaguanine  (intracellular)
   Genes: A359_01530
   KEGG R10002

21. 2-amino-4-hydroxy-6-(erythro-1,2,3-trihydroxypropyl) dihydropteridine triphosphate lyase, EC 4.2.3.12
   H(+) + triphosphate(4-) + 6-pyruvoyl-5,6,7,8-tetrahydropterin <=> H(+) + 7,8-dihydroneopterin 3'-triphosphate(4-)  (intracellular)
   Genes: A359_01520
   KEGG R04286

22. 7,8-dihydroneopterin 3'-triphosphate acetaldehyde-lyase (6-carboxy-5,6,7,8-tetrahydropterin and triphosphate-forming), EC 4.1.2.50
   H(+) + H2O + 7,8-dihydroneopterin 3'-triphosphate(4-) <=> 2 H(+) + 6-carboxy-5,6,7,8-tetrahydropterin + triphosphate(4-) + acetaldehyde  (intracellular)
   Genes: A359_01520
   KEGG R09959

Genes: A359_05540, A359_06140, A359_04910, A359_02900, A359_06740, A359_02150, A359_01520, A359_01530, A359_06960, A359_08150

Subsystem: Folate biosynthesis